Cardiolipin Biosynthesis CL(18:1(9Z)/20:4(8Z,11Z,14Z,17Z)/20:4(8Z,11Z,14Z,17Z)/20:5(5Z,8Z,11Z,14Z,17Z)) (SMP0085029, PW086047)

Organism: Caenorhabditis elegans
Category: Metabolite Pathway / Metabolic

Summary
Cardiolipin (CL) is an important component of the inner mitochondrial membrane where it constitutes about 20% of the total lipid composition. It is essential for the optimal function of numerous enzymes that are involved in mitochondrial energy metabolism (Wikipedia). Cardiolipin biosynthesis occurs mainly in the mitochondria, but there also exists an alternative synthesis route for CDP-diacylglycerol that takes place in the endoplasmic reticulum. This second route may supplement this pathway. All membrane-localized enzymes are coloured dark green in the image. First, dihydroxyacetone phosphate (or glycerone phosphate) from glycolysis is used by the cytosolic enzyme glycerol-3-phosphate dehydrogenase [NAD(+)] to synthesize sn-glycerol 3-phosphate. Second, the mitochondrial outer membrane enzyme glycerol-3-phosphate acyltransferase esterifies an acyl-group to the sn-1 position of sn-glycerol 3-phosphate to form 1-acyl-sn-glycerol 3-phosphate (lysophosphatidic acid or LPA). Third, the enzyme 1-acyl-sn-glycerol-3-phosphate acyltransferase converts LPA into phosphatidic acid (PA or 1,2-diacyl-sn-glycerol 3-phosphate) by esterifying an acyl-group to the sn-2 position of the glycerol backbone. PA is then transferred to the inner mitochondrial membrane to continue cardiolipin synthesis. Fourth, magnesium-dependent phosphatidate cytidylyltransferase catalyzes the conversion of PA into CDP-diacylglycerol. Fifth, CDP-diacylglycerol--glycerol-3-phosphate 3-phosphatidyltransferase synthesizes phosphatidylglycerophosphate (PGP). Sixth, phosphatidylglycerophosphatase and protein-tyrosine phosphatase dephosphorylates PGP to form phosphatidylglycerol (PG). Last, cardiolipin synthase catalyzes the synthesis of cardiolipin by transferring a phosphatidyl group from a second CDP-diacylglycerol to PG.

Reactions and transport
1. NADH + Dihydroxyacetone phosphate + Hydrogen Ion => NAD + Glycerol 3-phosphate; catalysed by Glycerol-3-phosphate dehydrogenase [NAD(+)], cytoplasmic (gpdh-2)
2. Oleoyl-CoA + Glycerol 3-phosphate => Coenzyme A + LPA(18:1(9Z)/0:0); catalysed by Probable glycerol-3-phosphate acyltransferase, mitochondrial (acl-6)
3. LPA(18:1(9Z)/0:0) + Eicosatetraenoyl-CoA => Coenzyme A + PA(18:1(9Z)/20:4(8Z,11Z,14Z,17Z)); catalysed by Putative 1-acyl-sn-glycerol-3-phosphate acyltransferase acl-1 (acl-1)
4. Transport: PA(18:1(9Z)/20:4(8Z,11Z,14Z,17Z)) [Mitochondrial Outer Membrane] => PA(18:1(9Z)/20:4(8Z,11Z,14Z,17Z)) [Mitochondrial Inner Membrane]
5. PA(18:1(9Z)/20:4(8Z,11Z,14Z,17Z)) + Cytidine triphosphate => CDP-DG(18:1(9Z)/20:4(8Z,11Z,14Z,17Z)) + Pyrophosphate; catalysed by Phosphatidate cytidylyltransferase (cdgs-1); EC 2.7.7.41
6. CDP-DG(18:1(9Z)/20:4(8Z,11Z,14Z,17Z)) + Glycerol 3-phosphate => Cytidine monophosphate + PGP(18:1(9Z)/20:4(8Z,11Z,14Z,17Z)); catalysed by CDP-diacylglycerol--glycerol-3-phosphate 3-phosphatidyltransferase (pgs-1); EC 2.7.8.5
7. Water + PGP(18:1(9Z)/20:4(8Z,11Z,14Z,17Z)) => PG(18:1(9Z)/20:4(8Z,11Z,14Z,17Z)) + Phosphate; catalysed by Uncharacterized protein (F13D11.3)
8. PG(18:1(9Z)/20:4(8Z,11Z,14Z,17Z)) + CDP-DG(20:4(8Z,11Z,14Z,17Z)/20:5(5Z,8Z,11Z,14Z,17Z)) => Cytidine monophosphate + CL(18:1(9Z)/20:4(8Z,11Z,14Z,17Z)/20:4(8Z,11Z,14Z,17Z)/20:5(5Z,8Z,11Z,14Z,17Z)); catalysed by Probable cardiolipin synthase (CMP-forming) (crls-1)

Linked pathways
Glycolysis via Dihydroxyacetone phosphate

Proteins
Probable glycerol-3-phosphate dehydrogenase 2 (gpdh-2, P34517); Probable cardiolipin synthase (CMP-forming) (crls-1, O01916); Uncharacterized protein (F13D11.3, Q19388); CDP-diacylglycerol--glycerol-3-phosphate 3-phosphatidyltransferase (pgs-1, Q9BL79); Phosphatidate cytidylyltransferase (cdgs-1, P53439); Putative 1-acyl-sn-glycerol-3-phosphate acyltransferase acl-1 (acl-1, Q93841); Probable glycerol-3-phosphate acyltransferase, mitochondrial (acl-6, Q22949)

Metabolites
CDP-DG(18:1(9Z)/20:4(8Z,11Z,14Z,17Z)); CDP-DG(20:4(8Z,11Z,14Z,17Z)/20:5(5Z,8Z,11Z,14Z,17Z)); CL(18:1(9Z)/20:4(8Z,11Z,14Z,17Z)/20:4(8Z,11Z,14Z,17Z)/20:5(5Z,8Z,11Z,14Z,17Z)); Coenzyme A; Cytidine monophosphate; Cytidine triphosphate; Dihydroxyacetone phosphate; Eicosatetraenoyl-CoA; Glycerol 3-phosphate; Hydrogen Ion; LPA(18:1(9Z)/0:0); NAD; NADH; Oleoyl-CoA; PA(18:1(9Z)/20:4(8Z,11Z,14Z,17Z)); PG(18:1(9Z)/20:4(8Z,11Z,14Z,17Z)); PGP(18:1(9Z)/20:4(8Z,11Z,14Z,17Z)); Phosphate; Pyrophosphate; Water

References
PMID 22409430, PMID 28978773, PMID 26121959, PMID 7906398, PMID 9851916, PMID 24449268